Folate biosynthesis in Lentilactobacillus buchneri NRRL B-30929
Subsystem of Lactobacillus buchneri NRRL B-30929 (Tjmoutinho/Lactobacillus), a genome-scale metabolic model of Lentilactobacillus buchneri NRRL B-30929. It holds 10 reactions and 7 genes.
The model file names no subsystems; reactions are grouped by the subsystem or pathway that their identifiers have in BiGG, VMH, KEGG or MetaCyc, so a group may be only a fragment of its pathway.

reaction | equation | compartment | EC | gene rule | PMID
rxn02201_c: 2-amino-4-hydroxy-6-hydroxymethyl-7,8-dihydropteridine-diphosphate:4-aminobenzoate 2-amino-4-hydroxydihydropteridine-6-methenyltransferase | ABEE + 2-Amino-4-hydroxy-6-hydroxymethyl-7-8-dihydropteridinediphosphate -> PPi + H+ + Dihydropteroate | cytosol | 2.5.1.15 | 511437_._3_._peg_._1187 or 511437_._3_._peg_._313 | -
rxn02200_c: 2-amino-4-hydroxy-6-hydroxymethyl-7,8-dihydropteridine:4-aminobenzoate 2-amino-4-hydroxydihydropteridine-6-methenyltransferase | ABEE + 6-hydroxymethyl dihydropterin <-> H2O + Dihydropteroate | cytosol | 2.5.1.15 | 511437_._3_._peg_._1187 or 511437_._3_._peg_._313 | -
rxn01603_c: 7,8-dihydropteroate:L-glutamate ligase (ADP-forming) | ATP + L-Glutamate + Dihydropteroate -> ADP + Phosphate + H+ + Dihydrofolate | cytosol | 6.3.2.12, 6.3.2.17 | (511437_._3_._peg_._1186 or 511437_._3_._peg_._990) and (511437_._3_._peg_._1186 or 511437_._3_._peg_._990) | -
rxn01257_c: chorismate:L-glutamine aminotransferase | L-Glutamine + Chorismate <-> L-Glutamate + ADC | cytosol | 2.6.1.85 | 511437_._3_._peg_._2449 | -
rxn00689_c: Tetrahydrofolate:L-glutamate gamma-ligase (ADP-forming) | ATP + L-Glutamate + Tetrahydrofolate -> ADP + Phosphate + H+ + THF-L-glutamate | cytosol | 6.3.2.17 | (511437_._3_._peg_._1186 or 511437_._3_._peg_._990) and (511437_._3_._peg_._1186 or 511437_._3_._peg_._990) | -
rxn00302_c: GTP 8,9-hydrolase | H2O + GTP -> Formamidopyrimidine nucleoside triphosphate | cytosol | 3.5.4.16 | 511437_._3_._peg_._1185 | -
rxn03419_c: formamidopyrimidine nucleoside triphosphate amidohydrolase | H2O + Formamidopyrimidine nucleoside triphosphate <-> Formate + H+ + 2,5-Diaminopyrimidine nucleoside triphosphate | cytosol | 3.5.4.16 | 511437_._3_._peg_._1185 | -
rxn03421_c: 2,5-Diaminopyrimidine nucleoside triphosphate mutase | 2,5-Diaminopyrimidine nucleoside triphosphate <-> 2,5-Diamino-6-(5'-triphosphoryl-3',4'-trihydroxy-2'-oxopentyl)- amino-4-oxopyrimidine | cytosol | 3.5.4.16 | 511437_._3_._peg_._1185 | -
rxn03174_c: 2-Amino-4-hydroxy-6-(erythro-1,2,3-trihydroxypropyl) dihydropteridine triphosphate hydrolase | 2,5-Diamino-6-(5'-triphosphoryl-3',4'-trihydroxy-2'-oxopentyl)- amino-4-oxopyrimidine -> H2O + 7,8-Dihydroneopterin 3'-triphosphate | cytosol | 3.5.4.16 | 511437_._3_._peg_._1185 | -
rxn03167_c: 2-Amino-4-hydroxy-6-(erythro-1,2,3-trihydroxypropyl) dihydropteridine triphosphate phosphohydrolase (alkaline optimum) | 3 H2O + 7,8-Dihydroneopterin 3'-triphosphate -> 3 Phosphate + 3 H+ + Dihydroneopterin | cytosol | 3.1.3.1 | 511437_._3_._peg_._528 | -

Genes: 511437_._3_._peg_._1187, 511437_._3_._peg_._313, 511437_._3_._peg_._1185, 511437_._3_._peg_._528, 511437_._3_._peg_._2449, 511437_._3_._peg_._1186, 511437_._3_._peg_._990